EMBL GEMs Corynebacterium tuscaniense DNF00037, a genome-scale metabolic model of Corynebacterium tuscaniense DNF00037: subsystems with one or two reactions
The model file names no subsystems; reactions are grouped by the subsystem or pathway that their identifiers have in BiGG, VMH, KEGG or MetaCyc, so a group may be only a fragment of its pathway.

1. 3-oxoadipyl-CoA thiolase, EC 2.3.1.174
   CoA + 3-Oxoadipyl-CoA => Acetyl-CoA + Succinyl-CoA  (cytosol)
   Genes: WP_034664360.1
Subsystem: Benzoate degradation

1. 4-Aminobutyraldehyde:NAD+ oxidoreductase, EC 1.2.1.3
   4-Aminobutanal + H2O + NADP+ => 4-Aminobutanoate + 2 H+ + NADPH  (cytosol)
   Genes: WP_034666204.1
Subsystem: Urea cycle and metabolism of amino groups

1. Phosphoacetylglucosamine mutase, EC 5.4.2.3
   N-Acetyl-D-glucosamine 6-phosphate <=> N-Acetyl-D-glucosamine 1-phosphate  (cytosol)
   Genes: WP_034664292.1
Subsystem: Aminosugars metabolism

1. Acetolactate decarboxylase, EC 4.1.1.5
   (S)-2-Acetolactate + H+ => CO2 + R Acetoin  (cytosol)
   Genes: WP_034664480.1
Subsystem: Carbohydrate Metabolism

1. Acetylornithine deacetylase, EC 3.5.1.14, 3.5.1.16
   N2-Acetyl-L-ornithine + H2O => Acetate + L Ornithine  (cytosol)
   Genes: WP_034662125.1
2. Ornithine carbamoyltransferase, EC 2.1.3.3
   Carbamoyl phosphate + L Ornithine <=> L-Citrulline + H+ + Phosphate  (cytosol)
Subsystem: Amino acids and related molecules

1. Adenylate kinase (Inorganic triphosphate), EC 2.7.4.3
   AMP + Inorganic triphosphate <=> ADP + Diphosphate  (cytosol)
   Genes: WP_034664234.1
2. CTP synthase  NH3, EC 6.3.4.2
   ATP + Ammonium + UTP => ADP + CTP + 2 H+ + Phosphate  (cytosol)
Subsystem: Nucleotide Metabolism

1. Adenosine kinase
   Adenosine + DGTP => AMP + DGDP + H+  (cytosol)
Subsystem: Purine synthesis

1. Acetamide transport, extracellular
   Acetamide [extracellular space] <=> Acetamide [cytosol]
Subsystem: Transport of unknown mechanism

1. 4 amino 5 hydroxymethyl 2 methylpyrimidine synthetase
   5-amino-1-(5-phospho-D-ribosyl)imidazole + 2 H+ => 4-Amino-5-hydroxymethyl-2-methylpyrimidine + Glycolaldehyde + Phosphate  (cytosol)
Subsystem: Thiamine metabolism

1. Phosphoribosylaminoimidazole carboxylase, EC 4.1.1.21
   5-amino-1-(5-phospho-D-ribosyl)imidazole + CO2 <=> 5-amino-1-(5-phospho-D-ribosyl)imidazole-4-carboxylate + H+  (cytosol)
   Genes: (WP_034664476.1 and WP_034664478.1) or (WP_034664478.1 and WP_052092900.1)
Subsystem: IMP Biosynthesis

1. Amidase, EC 3.5.1.4
   H2O + Acetamide => Acetate + Ammonium  (cytosol)
   Genes: WP_052092946.1
2. G glutamyltransferase, EC 2.3.2.2
   L-Alanine + Reduced glutathione => Cys-Gly + 5 L Glutamyl L alanine  (cytosol)
Subsystem: Other Amino Acid Metabolism

1. S-adenosylmethione:2-demthylmenaquinone methyltransferase (menaquinone 8)
   2-Demethylmenaquinone 8 + S-Adenosyl-L-methionine + H+ => S-Adenosyl-L-homocysteine + Menaquinol 8  (cytosol)
   Genes: WP_034665537.1
Subsystem: Ubiquinone Biosynthesis

1. Amylose hydrolysis by alpha-1,4-amylase
   199 H2O + Amylose (n=300 repeat units, alpha-1,4-glc) => 100 D-Glucose + 100 Maltose  (extracellular space)
   Genes: WP_034663796.1
Subsystem: Starch metabolism

1. DCTP deaminase, EC 3.5.4.13
   CTP + H+ + H2O => Ammonium + UTP  (cytosol)
   Genes: WP_034662732.1
Subsystem: Pyrimidine metabolism

1. Deoxyguanosine kinase, EC 2.7.1.113, 2.7.1.145, 2.7.1.74
   ATP + Deoxyguanosine => ADP + DGMP + H+  (cytosol)
2. Nucleoside diphosphate kinase  ATPIDP, EC 2.7.4.6
   ATP + IDP => ADP + ITP  (cytosol)
   Genes: WP_015381795.1
Subsystem: Purine metabolism

1. Dihydroneopterin aldolase
   Dihydroneopterin => Glycolaldehyde + 2 Amino 4 hydroxy 6 hydroxymethyl 7 8 dihydropteridine  (cytosol)
2. PABB, EC 2.6.1.85
   Chorismate + Ammonium => 4-amino-4-deoxychorismate + H2O  (cytosol)
   Genes: WP_034661747.1
Subsystem: Folate biosynthesis

1. DHORD3, EC 1.3.3.1
   (S)-Dihydroorotate + Menaquinone 6 <=> Orotate + Menaquinol 6  (cytosol)
   Genes: WP_034663339.1
Subsystem: UTP/CTP de novo Synthesis

1. 1,2-Dihydroxy-1,2-dihydrophenylacetyl-CoA Hydratase/Isomerase/Ketothiolase complex
   CoA + 2 H2O + 1,2-Dihydroxy-1,2-dihydrophenylacetyl-CoA => (3S)-3-Hydroxyadipyl-CoA + Acetyl-CoA + H+ + H2  (cytosol)
Subsystem: Phenylacetyl-CoA pathway

1. GTP cyclohydrolase II
   GTP + 3 H2O => Formate + 2 H+ + Diphosphate + 2 5 Diamino 6 hydroxy 4 5 phosphoribosylamino pyrimidine  (cytosol)
   Genes: WP_034663579.1
2. Diaminohydroxyphosphoribosylaminopyrimidine deaminase
   H+ + H2O + 2 5 Diamino 6 hydroxy 4 5 phosphoribosylamino pyrimidine => 5-Amino-6-(5'-phosphoribosylamino)uracil + Ammonium  (cytosol)
   Genes: WP_034663575.1
Subsystem: Riboflavin metabolism

1. Fatty acid  CoA ligase  tetradecanoate
   ATP + CoA + Tetradecanoate (n-C14:0) => AMP + Diphosphate + Tetradecanoyl-CoA (n-C14:0CoA)  (cytosol)
   Genes: WP_034662307.1
Subsystem: Fatty Acid Degradation

1. Fatty acid biosynthesis (n-C20:0)
   3 H+ + Malonyl-[acyl-carrier protein] + 2 NADPH + Octadecanoyl-ACP (n-C18:0ACP) => Acyl carrier protein + CO2 + H2O + 2 NADP+ + Eicosanoyl-ACP (n-C20:0)  (cytosol)
Subsystem: Fatty acid synthesis

1. Fumarate reductase / succinate dehydrogenase (irreversible) (periplasmic, membrane potential dissipating)
   Menaquinone 8 [cytosol] + Succinate [cytosol] + 2 H+ [periplasm] => Fumarate [cytosol] + 2 H+ [cytosol] + Menaquinol 8 [cytosol]
   Genes: WP_034663082.1 and WP_034663085.1 and WP_034663087.1
Subsystem: Central Metabolism

1. Glycine-cleavage complex, EC 1.4.4.2
   Glycine + H+ + Lipoylprotein => CO2 + S Aminomethyldihydrolipoylprotein  (cytosol)
   Genes: WP_034661944.1
Subsystem: Glycine, serine and threonine metabolism

1. Glycine cleavage complex, EC 2.1.2.10
   5,6,7,8-Tetrahydrofolate + S Aminomethyldihydrolipoylprotein => 5,10-Methylenetetrahydrofolate + Ammonium + Dihydrolipolprotein  (cytosol)
   Genes: WP_034661947.1
Subsystem: One carbon pool by folate

1. Glutaminase, EC 6.3.5.5
   L-Glutamine + H2O => L-Glutamate + Ammonium  (cytosol)
   Genes: WP_034661747.1 or WP_034663745.1
2. Glutamate dehydrogenase (NADP), EC 1.4.1.4
   L-Glutamate + H2O + NADP+ <=> 2-Oxoglutarate + H+ + NADPH + Ammonium  (cytosol)
   Genes: WP_034661996.1
Subsystem: Glutamate metabolism

1. Glycolate oxidase, EC 1.1.3.15
   Glycolate + O2 => Glyoxylate + Hydrogen peroxide  (cytosol)
2. Glyoxylate oxidase
   Glyoxylate + H2O + NAD+ => 2 H+ + NADH + Oxalate  (cytosol)
   Genes: WP_034666204.1
Subsystem: Glyoxylate and dicarboxylate metabolism

1. D-Glyceraldehyde dehydrogenase, EC 1.2.1.3
   D-Glyceraldehyde + H2O + NAD+ => (R)-Glycerate + 2 H+ + NADH  (cytosol)
   Genes: WP_034666204.1
Subsystem: Glycerolipid metabolism

1. Glycogen hydrolysis by samylases
   1124 H2O + Glycogen (n=1500 repeat units) (glc alpha 1,4/6 glc) => 750 D-Glucose + 375 Maltose  (extracellular space)
   Genes: WP_034663796.1
Subsystem: Glycogen Metabolism

1. Gluconokinase, EC 2.7.1.12
   ATP + D Gluconate => 6-Phospho-D-gluconate + ADP + H+  (cytosol)
Subsystem: Carbohydrates and related molecules

1. 3-hydroxycinnamic acid transport via proton symport, reversible
   3-hydroxycinnamic acid [extracellular space] + H+ [extracellular space] <=> 3-hydroxycinnamic acid [cytosol] + H+ [cytosol]
   Genes: WP_034663821.1
2. 3-(3-hydroxyphenyl)propionate transport via proton symport, reversible
   3-(3-hydroxy-phenyl)propionate [extracellular space] + H+ [extracellular space] <=> 3-(3-hydroxy-phenyl)propionate [cytosol] + H+ [cytosol]
   Genes: WP_034663821.1
Subsystem: Putative Transporters

1. 2-hydroxyhepta-2,4-diene-1,7-dioate isomerase
   2-Hydroxyhepta-2-4-dienedioate <=> 2-Oxohept-3-ene-1,7-dioate  (cytosol)
   Genes: WP_084576657.1
Subsystem: Tyrosine metabolism

1. HSDx, EC 1.1.1.3
   L-Homoserine + NAD+ <=> L-Aspartate 4-semialdehyde + H+ + NADH  (cytosol)
   Genes: WP_034664151.1
Subsystem: Glycine, serine, alanine, and threonine metabolism

1. Potassium transport out via proton antiport
   Potassium [cytosol] + H+ [extracellular space] => H+ [cytosol] + Potassium [extracellular space]
   Genes: WP_034662113.1 or WP_034662119.1 or WP_052092506.1 or WP_052092508.1
Subsystem: Channel-type facilitator

1. LDH D1
   D-Lactate + Menaquinone 6 => Pyruvate + Menaquinol 6  (cytosol)
Subsystem: Respiratory chain

1. Mannose 1 phosphate guanylyltransferase, EC 2.7.7.13
   GTP + H+ + D-Mannose 1-phosphate => GDP-D-mannose + Diphosphate  (cytosol)
   Genes: WP_034664466.1
Subsystem: Fructose and mannose metabolism

1. Methylmalonate-semialdehyde dehydrogenase (propanol), EC 1.2.1.87
   CoA + NAD+ + Propanal <=> H+ + NADH + Propanoyl-CoA  (cytosol)
Subsystem: 1 2 Propanediol Catabolism

1. MOTS
   Maltoheptaose => Maltooligosyltrehalose  (cytosol)
   Genes: WP_034661785.1
2. MOTH
   H2O + Maltooligosyltrehalose => Maltopentaose + Trehalose  (cytosol)
   Genes: WP_034662021.1
Subsystem: Sugar Metabolism

1. 5,10-methylenetetrahydrofolate reductase (Ferredoxin) Electron bifurcating
   H+ + 5,10-Methylenetetrahydrofolate + 2 NADH + Ferredoxin (oxidized form 4:2) <=> 5-Methyltetrahydrofolate + 2 NAD+ + Ferredoxin (reduced form 4:2)  (cytosol)
Subsystem: Wood Ljungadhl Pathway

1. NAPRTase, EC 2.4.2.11
   H+ + Nicotinate + 5-Phospho-alpha-D-ribose 1-diphosphate => Nicotinate D-ribonucleotide + Diphosphate  (cytosol)
   Genes: WP_034665275.1
Subsystem: Nicotinate and nicotinamide metabolism

1. Ammomnium proton dissociation
   H+ + Ammonia <=> Ammonium  (cytosol)
   Genes: none (spontaneous)
Subsystem: Other

1. Nucleoside-triphosphatase (ATP), EC 3.6.4.9
   ATP + H2O => ADP + H+ + Phosphate  (cytosol)
   Genes: WP_034662760.1 or WP_034663297.1 or WP_034664442.1
2. ATP maintenance requirement, EC 3.6.1.15, 3.6.1.3, 3.6.1.5
   ATP + H2O => ADP + H+ + Phosphate  (cytosol)
   Genes: none (spontaneous)
Subsystem: Biomass and maintenance functions

1. 5-Oxoproline amidohydrolase (ATP-hydrolysing) (ir), EC 3.5.2.9
   ATP + 2 H2O + 5-Oxoproline => ADP + L-Glutamate + H+ + Phosphate  (cytosol)
   Genes: WP_034664227.1 or WP_034664229.1
Subsystem: Glutathione metabolism

1. Pyridoxal-5-phosphate synthase
   Glyceraldehyde 3-phosphate + L-Glutamine + Alpha-D-Ribose 5-phosphate => L-Glutamate + H+ + 3 H2O + Phosphate + Pyridoxal 5'-phosphate  (cytosol)
2. Ornithine transacetylase, EC 2.3.1.35
   N2-Acetyl-L-ornithine + L-Glutamate <=> N-Acetyl-L-glutamate + Ornithine  (cytosol)
   Genes: WP_034662921.1 or WP_034664854.1
Subsystem: Amino Acid Metabolism

1. Oxalate decarboxylase, EC 4.1.1.2
   H+ + Oxalate => CO2 + Formate  (cytosol)
Subsystem: Photorespiration/Glyoxylate Degredation

1. Phenylacetic acid transport via outer membrane porin
   Phenylacetic acid [extracellular space] <=> Phenylacetic acid [periplasm]
Subsystem: Aromatic Acid Breakdown

1. Pyruvate carboxylase, EC 6.4.1.1
   ATP + Bicarbonate + Pyruvate => ADP + H+ + Oxaloacetate + Phosphate  (cytosol)
   Genes: WP_034661617.1 or WP_052092928.1
2. Pyruvate dehydrogenase (dihydrolipoamide dehydrogenase) reversible, EC 1.8.1.4
   NAD+ + Dihydrolipoamide => H+ + NADH + Lipoamide  (cytosol)
   Genes: WP_034663090.1
Subsystem: TCA cycle

1. Pyruvate dehydrogenase (lipoamide), EC 1.2.4.1
   H+ + Pyruvate + Lipoamide => CO2 + S-Acetyldihydrolipoamide  (cytosol)
   Genes: WP_034663090.1
2. Pyruvate dehydrogenase (dihydrolipoamide) reversible, EC 2.3.1.12
   CoA + S-Acetyldihydrolipoamide <=> Acetyl-CoA + Dihydrolipoamide  (cytosol)
Subsystem: Gluconeogenesis

1. Phenylacetyl-CoA oxygenase/reductase
   H2 + O2 + Phenylacetyl-CoA => 1,2-Dihydroxy-1,2-dihydrophenylacetyl-CoA  (cytosol)
Subsystem: Phenylalanine metabolism

1. Propionyl-CoA carboxylase, EC 6.4.1.3
   ATP + Bicarbonate + Propanoyl-CoA => ADP + H+ + (S)-Methylmalonyl-CoA + Phosphate  (cytosol)
Subsystem: Propanoate metabolism

1. Polyphosphate kinase
   ATP + Diphosphate => ADP + Inorganic triphosphate  (cytosol)
   Genes: WP_034663523.1
2. Polyphosphate kinase
   ATP + Phosphate => ADP + Diphosphate  (cytosol)
   Genes: WP_034663523.1
Subsystem: Respiration

1. 4'-Phosphopantothenate:L-cysteine ligase, EC 6.3.2.5
   D-4'-Phosphopantothenate + ATP + L-Cysteine => N-((R)-4-Phosphopantothenoyl)-L-cysteine + AMP + H+ + Diphosphate  (cytosol)
   Genes: WP_084576536.1
Subsystem: CoA Biosynthesis

1. SHCHCS
   Isochorismate + Succinic semialdehyde => 2-Succinyl-6-hydroxy-2,4-cyclohexadiene-1-carboxylate + Pyruvate  (cytosol)
   Genes: WP_034665515.1
Subsystem: Cofactor Metabolism

1. Serine-pyruvate aminotransferase, EC 2.6.1.51
   Pyruvate + L-Serine <=> L-Alanine + Hydroxypyruvate  (cytosol)
   Genes: WP_034665453.1
Subsystem: Alanine, aspartate and glutamate metabolism

1. Succinyl-coA reductase (NADPH), EC 1.2.1.76
   H+ + NADPH + Succinyl-CoA <=> CoA + NADP+ + Succinic semialdehyde  (cytosol)
   Genes: WP_034664591.1
Subsystem: Oxidoreduction of electron transfer metabolites

1. DTDP-4-dehydrorhamnose reductase, EC 1.1.1.133
   DTDP-L-rhamnose + NADP+ <=> DTDP-4-dehydro-6-deoxy-L-mannose + H+ + NADPH  (cytosol)
   Genes: WP_034663102.1
Subsystem: Lipopolysaccharide biosynthesis

1. Hydrogen peroxide reductase (thioredoxin), EC 1.11.1.16
   Hydrogen peroxide + Reduced thioredoxin => 2 H2O + Oxidized thioredoxin  (cytosol)
   Genes: (WP_034663814.1 and WP_034665899.1) or (WP_034663896.1 and WP_034665899.1)
Subsystem: Cofactor and Prosthetic Group Metabolism

1. Tryptophan transaminase, EC 2.6.1.27
   2-Oxoglutarate + L-Tryptophan <=> L-Glutamate + Indolepyruvate  (cytosol)
   Genes: WP_034664388.1
Subsystem: Tryptophan metabolism